One subsystem of Published model AraGEM, a genome-scale metabolic model of Arabidopsis thaliana: 5 reactions and 5 genes.
The model file names no subsystems; reactions are grouped by the subsystem or pathway that their identifiers have in BiGG, VMH, KEGG or MetaCyc, so a group may be only a fragment of its pathway.

reaction | equation | compartment | EC | gene rule | PMID
pfkB type carbohydrate kinase protein family | ATP_c + Pyridoxal -> ADP_c + Pyridoxal phosphate | cytosol | - | SOS4 [AT5G37850] | -
pfkB type carbohydrate kinase protein family | ATP_c + Pyridoxine -> ADP_c + Pyridoxine phosphate | cytosol | - | SOS4 [AT5G37850] | -
pfkB type carbohydrate kinase protein family | ATP_c + Pyridoxamine -> ADP_c + Pyridoxamine phosphate | cytosol | - | SOS4 [AT5G37850] | -
phosphoserine aminotransferase, putative | 2-Oxoglutarate_c + O-Phospho-4-hydroxy-L-threonine <-> 2-Oxo-3-hydroxy-4-phosphobutanoate + L-Glutamate_c | cytosol | - | AT2G17630 or PSAT [AT4G35630] | -
threonine synthase, putative | H2O_c + O-Phospho-4-hydroxy-L-threonine -> 4-Hydroxy-L-threonine + Orthophosphate_c | cytosol | - | AT1G72810 or MTO2 [AT4G29840] | -

Subsystem: Vitamin B6 metabolism